Folate biosynthesis in Oxalobacter formigenes
Subsystem of 847.8 (emmamglass/ProbioticsAndWomensHealth), a genome-scale metabolic model of Oxalobacter formigenes. It holds 16 reactions and 16 genes.
The model file names no subsystems; reactions are grouped by the subsystem or pathway that their identifiers have in BiGG, VMH, KEGG or MetaCyc, so a group may be only a fragment of its pathway.
Identifiers like ofo:BRW83_1262 are KEGG genes, often of other species, which seem to stand in for this genome's matching genes.

1. Molybdenum Cofactor Biosynthesis Protein 1 (rxn24829_c), EC 4.1.99.18
   H2O + GTP → 8-amino-2,12,12-trihydroxy-4,4a,5a,6,9,10,11,11a,12,12a-decahydro-[1,3,2]dioxaphosphinino[4',5':5,6]pyrano[3,2-g]pteridine 2-oxide + PPi + H+  (cytosol)
   Genes: ofo:BRW83_1262 or mpy:Mpsy_0101

2. Aminodeoxychorismate Synthase (rxn20499_c), EC 2.6.1.85
   L-Glutamine + Chorismate ⇌ ADC + L-Glutamate  (cytosol)
   Genes: cvt:B843_01220 or ofo:BRW83_0109 or roa:Pd630_LPD03332 or rha:RHA1_ro06665

3. 7,8-dihydrofolate synthetase (rxn19488_c), EC 6.3.2.12, 6.3.2.17
   Dihydropteroate + ATP + L-Glutamate → ADP + Phosphate + H+ + Dihydrofolate  (cytosol)
   Genes: ofo:BRW83_0770

4. Gtp 8,9-Hydrolase (rxn00302_c), EC 3.5.4.16
   H2O + GTP → Formamidopyrimidine nucleoside triphosphate + H+  (cytosol)
   Genes: ofo:BRW83_0277 or fpei:C4N17_05355

5. Formamidopyrimidine Nucleoside Triphosphate Amidohydrolase (rxn03419_c), EC 3.5.4.16
   H2O + Formamidopyrimidine nucleoside triphosphate ⇌ 2,5-Diaminopyrimidine nucleoside triphosphate + Formate + H+  (cytosol)
   Genes: ofo:BRW83_0277 or fpei:C4N17_05355

6. 2,5-Diaminopyrimidine Nucleoside Triphosphate Mutase (rxn03421_c), EC 3.5.4.16
   2,5-Diaminopyrimidine nucleoside triphosphate ⇌ 2,5-Diamino-6-(5'-triphosphoryl-3',4'-trihydroxy-2'-oxopentyl)- amino-4-oxopyrimidine  (cytosol)
   Genes: ofo:BRW83_0277 or fpei:C4N17_05355

7. 2-Amino-4-Hydroxy-6-(Erythro-1,2,3-Trihydroxypropyl) Dihydropteridine Triphosphate Hydrolase (rxn03174_c), EC 3.5.4.16
   2,5-Diamino-6-(5'-triphosphoryl-3',4'-trihydroxy-2'-oxopentyl)- amino-4-oxopyrimidine → H2O + 7,8-Dihydroneopterin 3'-triphosphate  (cytosol)
   Genes: ofo:BRW83_0277 or fpei:C4N17_05355

8. Dihydroneopterin triphosphate pyrophosphatase (rxn03173_c), EC 3.6.1.-, 3.6.1.67
   7,8-Dihydroneopterin 3'-triphosphate + H2O → Dihydroneopterin phosphate + PPi + H+  (cytosol)
   Genes: ofo:BRW83_0124

9. 2-Amino-4-Hydroxy-6-(Erythro-1,2,3-Trihydroxypropyl) Dihydropteridine Triphosphate Phosphohydrolase (Alkaline Optimum) (rxn03167_c), EC 3.1.3.1
   3 H2O + 7,8-Dihydroneopterin 3'-triphosphate → Dihydroneopterin + 3 Phosphate + 2 H+  (cytosol)
   Genes: llm:llmg_1854

10. Dihydroneopterin Aldolase (rxn30368_c), EC 4.1.2.25
   Dihydroneopterin ⇌ Glycolaldehyde + 6-hydroxymethyl dihydropterin  (cytosol)
   Genes: ofo:BRW83_0387

11. 2-amino-4-hydroxy-6-hydroxymethyldihydropteridine diphosphokinase (rxn30396_c), EC 2.7.6.3
   ATP + 6-hydroxymethyl dihydropterin ⇌ 2-Amino-4-hydroxy-6-hydroxymethyl-7-8-dihydropteridinediphosphate + AMP + 2 H+  (cytosol)
   Genes: ofo:BRW83_0581

12. (2-amino-4-hydroxy-7,8-dihydropteridin-6-yl)methyl-diphosphate:4-aminobenzoate 2-amino-4-hydroxydihydropteridine-6-methenyltransferase (rxn30380_c), EC 2.5.1.15
   ABEE + 2-Amino-4-hydroxy-6-hydroxymethyl-7-8-dihydropteridinediphosphate → PPi + Dihydropteroate  (cytosol)
   Genes: ofo:BRW83_0972

13. 2-Amino-4-hydroxy-6-hydroxymethyl-7,8-dihydropteridine:4- (rxn30369_c), EC 2.5.1.15
   ABEE + 6-hydroxymethyl dihydropterin ⇌ H2O + Dihydropteroate  (cytosol)
   Genes: ofo:BRW83_0972

14. 2-Amino-4-Hydroxy-6-(Erythro-1,2,3-Trihydroxypropyl) Dihydropteridine Triphosphate Lyase (rxn02986_c), EC 4.2.3.12
   7,8-Dihydroneopterin 3'-triphosphate ⇌ Triphosphate + 6-Pyruvoyltetrahydropterin  (cytosol)
   Genes: ofo:BRW83_1024

15. 7,8-Dihydroneopterin 3'-Triphosphate Acetaldehyde-Lyase (6-Carboxy-5,6,7,8-Tetrahydropterin And Triphosphate-Forming) (rxn16806_c), EC 4.1.2.50
   H2O + 7,8-Dihydroneopterin 3'-triphosphate ⇌ 2-amino-4-oxo-3,4,5,6,7,8-hexahydropteridine-6-carboxylate + H+ + Acetaldehyde + Triphosphate  (cytosol)
   Genes: ofo:BRW83_1024

16. 7-carboxy-7-carbaguanine:ammonia ligase (ADP-forming) (rxn16824_c), EC 6.3.4.20
   2-amino-4-oxo-4,7-dihydro-3H-pyrrolo[2,3-d]pyrimidine-5-carboxylate + ATP + NH3 → 7-Cyano-7-deazaguanine + H2O + ADP + Phosphate + H+  (cytosol)
   Genes: ofo:BRW83_0381